Biosynthesis of secondary metabolites - Streptomyces sp. S6 (part 2 of 2)
KEGG pathway stry01110
Organism: Streptomyces sp. S6 (Prokaryotes > Bacteria > Actinomycetota > Streptomyces)
Projected from a reference pathway through KEGG orthologs, so not all of it need apply to this organism.

Further reactions
L-Tyrosine <=> 3,4-Dihydroxy-L-phenylalanine. L-Tyrosine + Oxygen <=> 3,4-Dihydroxy-L-phenylalanine + H2O (R00731, EC 1.14.18.1). Catalysed by tyrosinase: EQG64_01365, EQG64_32940.
L-Tyrosine <=> 3-(4-Hydroxyphenyl)pyruvate. L-Tyrosine + 2-Oxoglutarate <=> 3-(4-Hydroxyphenyl)pyruvate + L-Glutamate (R00734, EC 2.6.1.1, 2.6.1.9). Catalysed by aspartate aminotransferase: EQG64_21335; histidinol-phosphate aminotransferase: EQG64_07020, hisC.
Tyramine <=> Dopamine. Tyramine + Oxygen + NADH + H+ <=> Dopamine + NAD+ + H2O (R02383, EC 1.14.18.1). Catalysed by tyrosinase: EQG64_01365, EQG64_32940.
Coniferyl alcohol <=> Guaiacyl lignin (R02596, EC 1.11.1.21). Catalysed by catalase-peroxidase: katG.
4-Coumaryl alcohol <=> p-Hydroxyphenyl lignin (R04007, EC 1.11.1.21). Catalysed by catalase-peroxidase: katG.
Dimethylallyl diphosphate <=> tRNA containing 6-isopentenyladenosine. Dimethylallyl diphosphate + tRNA adenine <=> Diphosphate + tRNA containing 6-isopentenyladenosine (R01122, EC 2.5.1.75). Catalysed by tRNA dimethylallyltransferase: miaA (EQG64_27295).
Dimethylallyl diphosphate <=> 1-Hydroxy-2-methyl-2-butenyl 4-diphosphate. Dimethylallyl diphosphate + 2 Oxidized ferredoxin + H2O <=> 1-Hydroxy-2-methyl-2-butenyl 4-diphosphate + 2 Reduced ferredoxin + 2 H+ (R08210, EC 1.17.7.4). Catalysed by 4-hydroxy-3-methylbut-2-en-1-yl diphosphate reductase: EQG64_23400.
3-[(1-Carboxyvinyl)oxy]benzoate <=> 6-Amino-6-deoxyfutalosine. S-Adenosyl-L-methionine + 3-[(1-Carboxyvinyl)oxy]benzoate + H2O <=> 6-Amino-6-deoxyfutalosine + L-Methionine + HCO3- (R10667, EC 2.5.1.120). Catalysed by aminodeoxyfutalosine synthase: mqnE (EQG64_14170).
Dehypoxanthine futalosine <=> Cyclic dehypoxanthine futalosine. Dehypoxanthine futalosine + S-Adenosyl-L-methionine <=> Cyclic dehypoxanthine futalosine + 5'-Deoxyadenosine + L-Methionine (R08588, EC 1.21.98.1). Catalysed by cyclic dehypoxanthinyl futalosine synthase: mqnC (EQG64_20865).
Cyclic dehypoxanthine futalosine <=> 1,4-Dihydroxy-6-naphthoate. Cyclic dehypoxanthine futalosine <=> 1,4-Dihydroxy-6-naphthoate + Glycerone (R08589, EC 4.1.99.29). Catalysed by 5,8-dihydroxy-2-naphthoate synthase: EQG64_19820.
Menaquinone <=> Menaquinol. Menaquinone + H+ + NADH <=> Menaquinol + NAD+ (R02964, EC 1.6.5.2). Catalysed by NAD(P)H dehydrogenase (quinone): EQG64_08400, wrbA (EQG64_14850); NAD(P)H dehydrogenase (quinone): EQG64_09380.
6-Amino-6-deoxyfutalosine <=> Futalosine. 6-Amino-6-deoxyfutalosine + H2O <=> Futalosine + Ammonia (R10695, EC 3.5.4.40). Catalysed by aminodeoxyfutalosine deaminase: EQG64_26645.
(2S,3S)-2,3-Dihydro-2,3-dihydroxybenzoate <=> 2,3-Dihydroxybenzoate. (2S,3S)-2,3-Dihydro-2,3-dihydroxybenzoate + NAD+ <=> 2,3-Dihydroxybenzoate + NADH + H+ (R01505, EC 1.3.1.28). Catalysed by 2,3-dihydro-2,3-dihydroxybenzoate dehydrogenase: EQG64_01075, EQG64_08390, EQG64_16165.
2,3-Dihydroxybenzoate <=> Enterochelin. 6 ATP + 3 2,3-Dihydroxybenzoate + 3 L-Serine <=> Enterochelin + 6 AMP + 6 Diphosphate (R07644, EC 6.3.2.14). Catalysed by enterobactin synthetase component D / holo-[acyl-carrier protein] synthase: EQG64_00190; 2,3-dihydroxybenzoate---[aryl-carrier protein] ligase: EQG64_01085.
Phylloquinol <=> Phylloquinone. Phylloquinone + NADH + H+ <=> Phylloquinol + NAD+ (R03816, EC 1.6.5.2). Catalysed by NAD(P)H dehydrogenase (quinone): EQG64_08400, wrbA; NAD(P)H dehydrogenase (quinone): EQG64_09380.
L-Valine <=> 3-Methyl-2-oxobutanoic acid. L-Valine + Pyruvate <=> 3-Methyl-2-oxobutanoic acid + L-Alanine (R01215, EC 2.6.1.66). Catalysed by alanine-synthesizing transaminase: EQG64_06530, EQG64_23050.
2-Oxoglutarate <=> Succinyl-CoA. 2 Reduced ferredoxin + Succinyl-CoA + CO2 + 2 H+ <=> 2 Oxidized ferredoxin + 2-Oxoglutarate + CoA (R01197, EC 1.2.7.11, 1.2.7.3). Catalysed by 2-oxoglutarate/2-oxoacid ferredoxin oxidoreductase subunit alpha: EQG64_21170; 2-oxoglutarate/2-oxoacid ferredoxin oxidoreductase subunit beta: EQG64_21165.
L-Glutamate <=> 2-Oxoglutarate. 2 L-Glutamate + NADP+ <=> L-Glutamine + 2-Oxoglutarate + NADPH + H+ (R00114, EC 1.4.1.13). Catalysed by glutamate synthase (NADPH) large chain: gltB (EQG64_06870).
L-Glutamate <=> L-Glutamyl 5-phosphate. ATP + L-Glutamate <=> ADP + L-Glutamyl 5-phosphate (R00239, EC 2.7.2.11). Catalysed by glutamate 5-kinase: EQG64_09785.
L-Glutamate <=> N-Acetyl-L-glutamate. Acetyl-CoA + L-Glutamate <=> CoA + N-Acetyl-L-glutamate (R00259, EC 2.3.1.1). Catalysed by amino-acid N-acetyltransferase: EQG64_14650; glutamate N-acetyltransferase / amino-acid N-acetyltransferase: argJ (EQG64_04455).
N-Acetyl-L-glutamate <=> N-Acetyl-L-glutamate 5-phosphate. ATP + N-Acetyl-L-glutamate <=> ADP + N-Acetyl-L-glutamate 5-phosphate (R02649, EC 2.7.2.8). Catalysed by acetylglutamate kinase: argB (EQG64_04450).
Links L-2,4-Diaminobutanoate and 1,3-Diaminopropane. L-2,4-Diaminobutanoate <=> 1,3-Diaminopropane + CO2 (R07650, EC 4.1.1.86). Catalysed by L-2,4-diaminobutyrate decarboxylase: EQG64_10900.
Coproporphyrinogen III <=> Coproporphyrin III. Coproporphyrinogen III + 3 Oxygen <=> Coproporphyrin III + 3 Hydrogen peroxide (R04178, EC 1.3.3.15). Catalysed by protoporphyrinogen/coproporphyrinogen III oxidase: hemG.
Heme <=> Heme O. Heme + H2O + trans,trans-Farnesyl diphosphate <=> Heme O + Diphosphate (R07411, EC 2.5.1.141). Catalysed by heme o synthase: EQG64_06330.
Heme <=> Biliverdin. Heme + 6 Reduced ferredoxin + 3 Oxygen + 6 H+ <=> Biliverdin + Fe2+ + CO + 6 Oxidized ferredoxin + 3 H2O (R11579, EC 1.14.15.20). Catalysed by heme oxygenase (biliverdin-producing, ferredoxin): EQG64_08120.
3-Phospho-D-glycerate <=> 3-Phospho-D-glyceroyl phosphate. ATP + 3-Phospho-D-glycerate <=> ADP + 3-Phospho-D-glyceroyl phosphate (R01512, EC 2.7.2.3). Catalysed by phosphoglycerate kinase: EQG64_06400.
3-Phospho-D-glycerate <=> 3-Phosphonooxypyruvate. 3-Phospho-D-glycerate + NAD+ <=> 3-Phosphonooxypyruvate + NADH + H+ (R01513, EC 1.1.1.95). Catalysed by D-3-phosphoglycerate dehydrogenase / 2-oxoglutarate reductase: EQG64_25895.
L-Serine <=> Pyruvate. L-Serine <=> Pyruvate + Ammonia (R00220, EC 4.3.1.17). Catalysed by L-serine dehydratase: EQG64_25675.
L-Serine <=> O-Phospho-L-serine. O-Phospho-L-serine + H2O <=> L-Serine + Orthophosphate (R00582, EC 3.1.3.3). Catalysed by phosphoserine phosphatase: serB (EQG64_05835).
O-Phospho-L-serine <=> 3-Phosphonooxypyruvate. O-Phospho-L-serine + 2-Oxoglutarate <=> 3-Phosphonooxypyruvate + L-Glutamate (R04173, EC 2.6.1.52). Catalysed by phosphoserine aminotransferase: serC (EQG64_20160).
L-Serine <=> L-Cysteine. L-Serine + Hydrogen sulfide <=> L-Cysteine + H2O (R00891, EC 4.2.1.22). Catalysed by cystathionine beta-synthase: EQG64_12535.
L-Serine <=> L-Cystathionine. L-Serine + L-Homocysteine <=> L-Cystathionine + H2O (R01290, EC 4.2.1.22). Catalysed by cystathionine beta-synthase: EQG64_12535.
L-Cystathionine <=> L-Cysteine. L-Cystathionine + H2O <=> L-Cysteine + Ammonia + 2-Oxobutanoate (R01001, EC 4.4.1.1). Catalysed by cystathionine gamma-lyase: EQG64_17380.
L-Homocysteine <=> L-Methionine. 5-Methyltetrahydrofolate + L-Homocysteine <=> Tetrahydrofolate + L-Methionine (R00946, EC 2.1.1.13). Catalysed by 5-methyltetrahydrofolate--homocysteine methyltransferase: metH (EQG64_04880).
2-Oxo-5-methylthiopentanoic acid <=> Homomethionine. 2-Oxo-5-methylthiopentanoic acid + L-Amino acid <=> Homomethionine + 2-Oxo acid (R08622, EC 2.6.1.-). Catalysed by branched-chain amino acid aminotransferase: EQG64_04265, EQG64_25960.
2-Phospho-D-glycerate <=> Phosphoenolpyruvate. 2-Phospho-D-glycerate <=> Phosphoenolpyruvate + H2O (R00658, EC 4.2.1.11). Catalysed by enolase 1/2/3: EQG64_12625.
2-Phospho-D-glycerate <=> 3-Phospho-D-glycerate (R01518, EC 5.4.2.11). Catalysed by 2,3-bisphosphoglycerate-dependent phosphoglycerate mutase: EQG64_19160.
Ammonia <=> L-Glutamine. L-Glutamine + H2O <=> L-Glutamate + Ammonia (R00256, EC 3.5.1.2, 6.3.5.5). Catalysed by carbamoyl-phosphate synthase large subunit: carB; carbamoyl-phosphate synthase small subunit: carA; phosphoribosylformylglycinamidine synthase subunit PurQ / glutaminase: purQ (EQG64_18315).
L-Proline <=> (S)-1-Pyrroline-5-carboxylate. L-Proline + NAD+ <=> (S)-1-Pyrroline-5-carboxylate + NADH + H+ (R01248, EC 1.5.1.2). Catalysed by pyrroline-5-carboxylate reductase: proC (EQG64_14510).
L-Proline <=> (S)-1-Pyrroline-5-carboxylate. L-Proline + NADP+ <=> (S)-1-Pyrroline-5-carboxylate + NADPH + H+ (R01251, EC 1.5.1.2). Catalysed by pyrroline-5-carboxylate reductase: proC.
L-Proline <=> (S)-1-Pyrroline-5-carboxylate. L-Proline + Quinone <=> (S)-1-Pyrroline-5-carboxylate + Hydroquinone (R01253, EC 1.5.5.2). Catalysed by proline dehydrogenase: EQG64_25925.
ATP + Glycerol <=> ADP + sn-Glycerol 3-phosphate (R00847, EC 2.7.1.30). Catalysed by glycerol kinase: glpK (EQG64_04900).
Links D-Glyceraldehyde and D-Glycerate. D-Glyceraldehyde + NAD+ + H2O <=> D-Glycerate + NADH + H+ (R01752, EC 1.2.1.3). Catalysed by aldehyde dehydrogenase (NAD+): EQG64_03870, EQG64_08515.
CDP-diacylglycerol <=> Phosphatidylserine. CDP-diacylglycerol + L-Serine <=> CMP + Phosphatidylserine (R01800, EC 2.7.8.8). Catalysed by CDP-diacylglycerol---serine O-phosphatidyltransferase: pssA (EQG64_30295).
Phosphatidylserine <=> Phosphatidylethanolamine. Phosphatidylserine <=> Phosphatidylethanolamine + CO2 (R02055, EC 4.1.1.65). Catalysed by phosphatidylserine decarboxylase: EQG64_30300.
Phosphatidate <=> 1-Acyl-sn-glycerol 3-phosphate. Phosphatidate + CoA <=> 1-Acyl-sn-glycerol 3-phosphate + Acyl-CoA (R02241, EC 2.3.1.51). Catalysed by 1-acyl-sn-glycerol-3-phosphate acyltransferase: EQG64_02945, EQG64_07400.
ADP <=> ATP. ATP + NDP <=> ADP + Nucleoside triphosphate (R00331, EC 2.7.4.6). Catalysed by nucleoside-diphosphate kinase: EQG64_09915.
L-Ornithine <=> L-Glutamate 5-semialdehyde. L-Ornithine + 2-Oxoglutarate <=> L-Glutamate 5-semialdehyde + L-Glutamate (R00667, EC 2.6.1.13). Catalysed by ornithine--oxo-acid transaminase: EQG64_31395.
L-Glutamate 5-semialdehyde <=> L-Glutamyl 5-phosphate. L-Glutamate 5-semialdehyde + Orthophosphate + NADP+ <=> L-Glutamyl 5-phosphate + NADPH + H+ (R03313, EC 1.2.1.41). Catalysed by glutamate-5-semialdehyde dehydrogenase: EQG64_09775.
sn-Glycerol 3-phosphate <=> Glycerone phosphate. sn-Glycerol 3-phosphate + FAD <=> Glycerone phosphate + FADH2 (R00848, EC 1.1.5.3). Catalysed by glycerol-3-phosphate dehydrogenase: EQG64_21985.
D-Ribulose 5-phosphate <=> D-Xylulose 5-phosphate (R01529, EC 5.1.3.1). Catalysed by ribulose-phosphate 3-epimerase: rpe (EQG64_03890).
2-Polyprenyl-6-methoxy-1,4-benzoquinone <=> 2-Polyprenyl-3-methyl-6-methoxy-1,4-benzoquinone. 2-Polyprenyl-6-methoxy-1,4-benzoquinone + S-Adenosyl-L-methionine <=> 2-Polyprenyl-3-methyl-6-methoxy-1,4-benzoquinone + S-Adenosyl-L-homocysteine (R08774). Catalysed by demethylmenaquinone methyltransferase / 2-methoxy-6-polyprenyl-1,4-benzoquinol methylase: EQG64_20910.
D-Fructose 6-phosphate <=> D-Fructose 1,6-bisphosphate. ATP + D-Fructose 6-phosphate <=> ADP + D-Fructose 1,6-bisphosphate (R00756, EC 2.7.1.11). Catalysed by ATP-dependent phosphofructokinase / diphosphate-dependent phosphofructokinase: EQG64_25290.
D-Fructose 1,6-bisphosphate <=> Glycerone phosphate + D-Glyceraldehyde 3-phosphate (R01068, EC 4.1.2.13). Catalysed by fructose-bisphosphate aldolase, class II: fbaA (EQG64_15675).
D-Glyceraldehyde 3-phosphate <=> Glycerone phosphate (R01015, EC 5.3.1.1). Catalysed by triosephosphate isomerase (TIM): EQG64_06395.
D-Glyceraldehyde 3-phosphate <=> 3-Phospho-D-glyceroyl phosphate. D-Glyceraldehyde 3-phosphate + Orthophosphate + NAD+ <=> 3-Phospho-D-glyceroyl phosphate + NADH + H+ (R01061, EC 1.2.1.12). Catalysed by glyceraldehyde 3-phosphate dehydrogenase (phosphorylating): EQG64_31475.
D-Glyceraldehyde 3-phosphate + D-Fructose 6-phosphate <=> D-Erythrose 4-phosphate + D-Xylulose 5-phosphate. D-Fructose 6-phosphate + D-Glyceraldehyde 3-phosphate <=> D-Erythrose 4-phosphate + D-Xylulose 5-phosphate (R01067, EC 2.2.1.1). Catalysed by transketolase: EQG64_06335, EQG64_31560.
D-Glyceraldehyde 3-phosphate + Sedoheptulose 7-phosphate <=> D-Xylulose 5-phosphate + D-Ribose 5-phosphate. Sedoheptulose 7-phosphate + D-Glyceraldehyde 3-phosphate <=> D-Ribose 5-phosphate + D-Xylulose 5-phosphate (R01641, EC 2.2.1.1). Catalysed by transketolase: EQG64_06335, EQG64_31560.
D-Ribose 5-phosphate <=> 5-Phospho-alpha-D-ribose 1-diphosphate. ATP + D-Ribose 5-phosphate <=> AMP + 5-Phospho-alpha-D-ribose 1-diphosphate (R01049, EC 2.7.6.1). Catalysed by ribose-phosphate pyrophosphokinase: EQG64_12965.
D-Ribose 5-phosphate <=> D-Ribulose 5-phosphate (R01056, EC 5.3.1.6). Catalysed by ribose 5-phosphate isomerase B: EQG64_10005.
D-Glyceraldehyde 3-phosphate + Sedoheptulose 7-phosphate <=> D-Erythrose 4-phosphate + D-Fructose 6-phosphate. Sedoheptulose 7-phosphate + D-Glyceraldehyde 3-phosphate <=> D-Erythrose 4-phosphate + D-Fructose 6-phosphate (R08575, EC 2.2.1.2). Catalysed by transaldolase: tal (EQG64_06340), EQG64_25610.
D-Fructose 6-phosphate <=> D-Fructose 1,6-bisphosphate. Diphosphate + D-Fructose 6-phosphate <=> Orthophosphate + D-Fructose 1,6-bisphosphate (R00764, EC 2.7.1.90). Catalysed by ATP-dependent phosphofructokinase / diphosphate-dependent phosphofructokinase: EQG64_25290.
L-2-Aminoadipate <=> 2-Oxoadipate. L-2-Aminoadipate + 2-Oxoglutarate <=> 2-Oxoadipate + L-Glutamate (R01939, EC 2.6.1.39). Catalysed by 2-aminoadipate transaminase: EQG64_08990.
Glutaryl-CoA <=> Crotonoyl-CoA. Glutaryl-CoA + Electron-transferring flavoprotein <=> Crotonoyl-CoA + Reduced electron-transferring flavoprotein + CO2 (R02488, EC 1.3.8.6). Catalysed by glutaryl-CoA dehydrogenase: EQG64_05440.
1-Deoxypentalenate <=> Pentalenate. 1-Deoxypentalenate + Reduced ferredoxin + Oxygen <=> Pentalenate + Oxidized ferredoxin + H2O (R10158, EC 1.14.15.11). Catalysed by pentalenic acid synthase: EQG64_00380.
Indole <=> L-Tryptophan. L-Serine + Indole <=> L-Tryptophan + H2O (R00674, EC 4.2.1.20). Catalysed by tryptophan synthase alpha chain: EQG64_06925; tryptophan synthase beta chain: trpB.
L-Arginine <=> L-Citrulline. L-Arginine + H2O <=> L-Citrulline + Ammonia (R00552, EC 3.5.3.6). Catalysed by arginine deiminase: EQG64_28260.
L-Arginine <=> Agmatine. L-Arginine <=> Agmatine + CO2 (R00566, EC 4.1.1.19). Catalysed by arginine decarboxylase: EQG64_02455.
Agmatine <=> N-Carbamoylputrescine. Agmatine + H2O <=> N-Carbamoylputrescine + Ammonia (R01416, EC 3.5.3.12). Catalysed by agmatine deiminase: EQG64_25965.
Propanoyl-CoA <=> (S)-Methylmalonyl-CoA. ATP + Propanoyl-CoA + HCO3- <=> ADP + Orthophosphate + (S)-Methylmalonyl-CoA (R01859, EC 6.4.1.3). Catalysed by acetyl-CoA/propionyl-CoA/long-chain acyl-CoA carboxylase, biotin carboxylase, biotin carboxyl carrier protein: EQG64_22765; acyl-CoA carboxylase epsilon subunit: EQG64_22780.
Isocitrate <=> Oxalosuccinate. Isocitrate + NADP+ <=> Oxalosuccinate + NADPH + H+ (R01899, EC 1.1.1.42). Catalysed by isocitrate dehydrogenase: EQG64_29965.
Oxalosuccinate <=> 2-Oxoglutarate. Oxalosuccinate <=> 2-Oxoglutarate + CO2 (R00268, EC 1.1.1.42). Catalysed by isocitrate dehydrogenase: EQG64_29965.
(S)-Malate <=> Fumarate. (S)-Malate <=> Fumarate + H2O (R01082, EC 4.2.1.2). Catalysed by fumarate hydratase, class I: EQG64_23355.
D-Glucose 1-phosphate <=> alpha-D-Glucose 6-phosphate (R00959, EC 5.4.2.2). Catalysed by phosphoglucomutase: EQG64_01100.
alpha-D-Glucose 6-phosphate <=> beta-D-Glucose 6-phosphate (R02739, EC 5.3.1.9). Catalysed by glucose-6-phosphate isomerase: EQG64_06380.
beta-D-Glucose 6-phosphate <=> D-Glucono-1,5-lactone 6-phosphate. beta-D-Glucose 6-phosphate + NADP+ <=> D-Glucono-1,5-lactone 6-phosphate + NADPH + H+ (R02736, EC 1.1.1.363, 1.1.1.49). Catalysed by glucose-6-phosphate 1-dehydrogenase: EQG64_06345.
6-Phospho-D-gluconate <=> D-Ribulose 5-phosphate. 6-Phospho-D-gluconate + NADP+ <=> D-Ribulose 5-phosphate + CO2 + NADPH + H+ (R01528, EC 1.1.1.44). Catalysed by 6-phosphogluconate dehydrogenase: gnd (EQG64_17160).
6-Phospho-D-gluconate <=> D-Ribulose 5-phosphate. 6-Phospho-D-gluconate + NAD+ <=> D-Ribulose 5-phosphate + CO2 + NADH + H+ (R10221, EC 1.1.1.343). Catalysed by 6-phosphogluconate dehydrogenase: gnd.
beta-D-Glucose 6-phosphate <=> D-Glucono-1,5-lactone 6-phosphate. beta-D-Glucose 6-phosphate + NAD+ <=> D-Glucono-1,5-lactone 6-phosphate + NADH + H+ (R10907, EC 1.1.1.363). Catalysed by glucose-6-phosphate 1-dehydrogenase: EQG64_06345.
alpha-D-Glucose 6-phosphate <=> beta-D-Fructose 6-phosphate (R02740, EC 5.3.1.9). Catalysed by glucose-6-phosphate isomerase: EQG64_06380.
alpha-D-Glucose 6-phosphate <=> D-Fructose 6-phosphate (R13199, EC 5.3.1.9). Catalysed by glucose-6-phosphate isomerase: EQG64_06380.
D-Glucose 1-phosphate <=> D-Glucose 6-phosphate (R08639, EC 5.4.2.2). Catalysed by phosphoglucomutase: EQG64_01100.
D-Glucose 6-phosphate <=> D-Glucose. ATP + D-Glucose <=> ADP + D-Glucose 6-phosphate (R00299, EC 2.7.1.2). Catalysed by glucokinase: EQG64_19420, EQG64_29695.
D-Gluconic acid <=> 6-Phospho-D-gluconate. ATP + D-Gluconic acid <=> ADP + 6-Phospho-D-gluconate (R01737, EC 2.7.1.12). Catalysed by gluconokinase: EQG64_05035.
D-Glucose 6-phosphate <=> D-Fructose 6-phosphate (R00771, EC 5.3.1.9). Catalysed by glucose-6-phosphate isomerase: EQG64_06380.
D-Glucose 6-phosphate <=> 1D-myo-Inositol 3-phosphate (R07324, EC 5.5.1.4). Catalysed by myo-inositol-1-phosphate synthase: EQG64_17270.
1D-myo-Inositol 3-phosphate <=> myo-Inositol. 1D-myo-Inositol 3-phosphate + H2O <=> myo-Inositol + Orthophosphate (R01187, EC 3.1.3.25). Catalysed by myo-inositol-1(or 4)-monophosphatase: EQG64_28760.
2'-N-Acetylparomamine <=> Paromamine. 2'-N-Acetylparomamine + H2O <=> Paromamine + Acetate (R08895, EC 3.5.1.112). Catalysed by 2'-N-acetylparomamine deacetylase / 2'''-acetyl-6'''-hydroxyneomycin deacetylase: EQG64_18475.
Starch <=> D-Glucose 1-phosphate. Starch + Orthophosphate <=> Amylose + D-Glucose 1-phosphate (R02111, EC 2.4.1.1). Catalysed by glycogen phosphorylase: EQG64_25335; 4-alpha-glucanotransferase: malQ (EQG64_10150).
Starch <=> Maltose + Dextrin. Starch <=> Dextrin + Maltose (R02112, EC 3.2.1.1). Catalysed by maltose alpha-D-glucosyltransferase / alpha-amylase: treS (EQG64_25325).
Maltodextrin <=> Maltose. Maltodextrin + H2O <=> Maltose (R11262, EC 3.2.1.1). Catalysed by maltose alpha-D-glucosyltransferase / alpha-amylase: treS.
L-Homoserine <=> O-Succinyl-L-homoserine. Succinyl-CoA + L-Homoserine <=> CoA + O-Succinyl-L-homoserine (R01777, EC 2.3.1.46). Catalysed by homoserine O-acetyltransferase/O-succinyltransferase: EQG64_01470.
Succinate <=> Succinyl-CoA. ATP + Succinate + CoA <=> ADP + Orthophosphate + Succinyl-CoA (R00405, EC 6.2.1.5). Catalysed by succinyl-CoA synthetase alpha subunit: sucD (EQG64_22140).
Succinate <=> Fumarate. Quinone + Succinate <=> Hydroquinone + Fumarate (R02164, EC 1.3.5.1). Catalysed by succinate dehydrogenase flavoprotein subunit: EQG64_22295, EQG64_32435; succinate dehydrogenase iron-sulfur subunit: EQG64_22290, EQG64_32440; succinate dehydrogenase cytochrome b subunit: sdhC (EQG64_22305), EQG64_32430; succinate dehydrogenase membrane anchor subunit: EQG64_22300.
L-Threonine <=> Glycine. L-Threonine <=> Glycine + Acetaldehyde (R00751, EC 4.1.2.48). Catalysed by threonine aldolase: EQG64_02125.
Penicillin <=> 6-Aminopenicillanate. Penicillin + H2O <=> Carboxylate + 6-Aminopenicillanate (R02170, EC 3.5.1.11). Catalysed by penicillin G amidase: EQG64_13490.
Penicillin <=> Penicilloic acid. Penicillin + H2O <=> Penicilloic acid (R06363, EC 3.5.2.6). Catalysed by beta-lactamase class A: EQG64_34025, bla (EQG64_34035).
Fe-coproporphyrin III <=> Coproporphyrin III. Fe-coproporphyrin III + 2 H+ <=> Coproporphyrin III + Fe2+ (R11329, EC 4.99.1.9). Catalysed by protoporphyrin/coproporphyrin ferrochelatase: EQG64_27595.
Aminofructose 6-phosphate <=> Iminoerythrose 4-phosphate. Aminofructose 6-phosphate + D-Ribose 5-phosphate <=> Iminoerythrose 4-phosphate + Sedoheptulose 7-phosphate (R06590, EC 2.2.1.1). Catalysed by transketolase: EQG64_06335, EQG64_31560.
AMP <=> ADP. ATP + AMP <=> 2 ADP (R00127, EC 2.7.4.3). Catalysed by adenylate kinase: EQG64_21650.
IMP <=> 1-(5'-Phosphoribosyl)-5-formamido-4-imidazolecarboxamide. IMP + H2O <=> 1-(5'-Phosphoribosyl)-5-formamido-4-imidazolecarboxamide (R01127, EC 3.5.4.10). Catalysed by phosphoribosylaminoimidazolecarboxamide formyltransferase / IMP cyclohydrolase: purH (EQG64_22165).
IMP <=> Xanthosine 5'-phosphate. IMP + NAD+ + H2O <=> Xanthosine 5'-phosphate + NADH + H+ (R01130, EC 1.1.1.205). Catalysed by IMP dehydrogenase: guaB (EQG64_21965), EQG64_21970.
Xanthosine 5'-phosphate <=> Xanthine. Xanthosine 5'-phosphate + Diphosphate <=> Xanthine + 5-Phospho-alpha-D-ribose 1-diphosphate (R02142, EC 2.4.2.8). Catalysed by hypoxanthine phosphoribosyltransferase: hpt (EQG64_14805).
Xanthosine 5'-phosphate <=> Xanthosine. Xanthosine 5'-phosphate + H2O <=> Xanthosine + Orthophosphate (R02719, EC 3.1.3.5). Catalysed by 5'-nucleotidase: EQG64_18795; 5'-nucleotidase: EQG64_11170.
Xanthosine <=> Xanthine. Xanthosine + Orthophosphate <=> Xanthine + alpha-D-Ribose 1-phosphate (R02297, EC 2.4.2.1). Catalysed by purine-nucleoside phosphorylase: EQG64_22740.
Sulfate <=> Adenylyl sulfate. ATP + Sulfate <=> Diphosphate + Adenylyl sulfate (R00529, EC 2.7.7.4). Catalysed by sulfate adenylyltransferase subunit 1: EQG64_29010; sulfate adenylyltransferase subunit 2: cysD (EQG64_29015).
L-Asparagine <=> L-Aspartate. ATP + L-Aspartate + L-Glutamine + H2O <=> AMP + Diphosphate + L-Asparagine + L-Glutamate (R00578, EC 6.3.5.4). Catalysed by asparagine synthase (glutamine-hydrolysing): asnB (EQG64_08815), asnB (EQG64_16180), EQG64_19480.
(S)-Lactate <=> Pyruvate. (S)-Lactate + NAD+ <=> Pyruvate + NADH + H+ (R00703, EC 1.1.1.27). Catalysed by L-lactate dehydrogenase: EQG64_26770.
Ethanol <=> Acetaldehyde. Ethanol + NADP+ <=> Acetaldehyde + NADPH + H+ (R00746, EC 1.1.1.2). Catalysed by alcohol dehydrogenase (NADP+): EQG64_00470.
Ethanol <=> Acetaldehyde. Ethanol + NAD+ <=> Acetaldehyde + NADH + H+ (R00754, EC 1.1.1.1). Catalysed by S-(hydroxymethyl)glutathione dehydrogenase / alcohol dehydrogenase: EQG64_08320.
L-Leucine <=> 4-Methyl-2-oxopentanoate. L-Leucine + 2-Oxoglutarate <=> 4-Methyl-2-oxopentanoate + L-Glutamate (R01090, EC 2.6.1.42). Catalysed by branched-chain amino acid aminotransferase: EQG64_04265, EQG64_25960.
Butanoyl-CoA <=> Crotonoyl-CoA. Butanoyl-CoA + FAD <=> FADH2 + Crotonoyl-CoA (R01175, EC 1.3.8.7). Catalysed by acyl-CoA dehydrogenase: EQG64_02435, EQG64_05095.
beta-D-Glucose <=> beta-D-Glucose 6-phosphate. ATP + beta-D-Glucose <=> ADP + beta-D-Glucose 6-phosphate (R01600, EC 2.7.1.2). Catalysed by glucokinase: EQG64_19420, EQG64_29695.
beta-D-Glucose <=> beta-D-Glucose 6-phosphate. Polyphosphate + beta-D-Glucose <=> Polyphosphate + beta-D-Glucose 6-phosphate (R02187, EC 2.7.1.63). Catalysed by polyphosphate glucokinase: EQG64_23405.
Apo-[acyl-carrier protein] <=> Acyl-carrier protein. CoA + Apo-[acyl-carrier protein] <=> Adenosine 3',5'-bisphosphate + Acyl-carrier protein (R01625, EC 2.7.8.7). Catalysed by holo-[acyl-carrier protein] synthase: EQG64_12905; enterobactin synthetase component D / holo-[acyl-carrier protein] synthase: EQG64_00190.
alpha-D-Glucose <=> alpha-D-Glucose 6-phosphate. ATP + alpha-D-Glucose <=> ADP + alpha-D-Glucose 6-phosphate (R01786, EC 2.7.1.2). Catalysed by glucokinase: EQG64_19420, EQG64_29695.
(S)-3-Hydroxybutanoyl-CoA <=> Acetoacetyl-CoA. (S)-3-Hydroxybutanoyl-CoA + NAD+ <=> Acetoacetyl-CoA + NADH + H+ (R01975, EC 1.1.1.35). Catalysed by 3-hydroxyacyl-CoA dehydrogenase / enoyl-CoA hydratase / 3-hydroxybutyryl-CoA epimerase: EQG64_31215.
alpha-D-Glucose <=> alpha-D-Glucose 6-phosphate. Polyphosphate + alpha-D-Glucose <=> Polyphosphate + alpha-D-Glucose 6-phosphate (R02189, EC 2.7.1.63). Catalysed by polyphosphate glucokinase: EQG64_23405.
Streptomycin 6-phosphate <=> Streptomycin. Streptomycin 6-phosphate + H2O <=> Streptomycin + Orthophosphate (R02228, EC 3.1.3.39). Catalysed by streptomycin-6-phosphatase: EQG64_29890.
N-Acetylornithine <=> N-Acetyl-L-glutamate 5-semialdehyde. N-Acetylornithine + 2-Oxoglutarate <=> N-Acetyl-L-glutamate 5-semialdehyde + L-Glutamate (R02283, EC 2.6.1.11). Catalysed by acetylornithine/N-succinyldiaminopimelate aminotransferase: EQG64_04445.
Prunasin <=> Mandelonitrile. Prunasin + H2O <=> Mandelonitrile + D-Glucose (R02558, EC 3.2.1.21). Catalysed by beta-glucosidase: EQG64_26020; beta-glucosidase: EQG64_19545, EQG64_32205.
Prunasin <=> Amygdalin. Prunasin + D-Glucose <=> Amygdalin + H2O (R02985, EC 3.2.1.21). Catalysed by beta-glucosidase: EQG64_26020; beta-glucosidase: EQG64_19545, EQG64_32205.
(S)-3-Hydroxybutanoyl-CoA <=> Crotonoyl-CoA. (S)-3-Hydroxybutanoyl-CoA <=> Crotonoyl-CoA + H2O (R03026, EC 4.2.1.17). Catalysed by enoyl-CoA hydratase: EQG64_25405, EQG64_29995; 3-hydroxyacyl-CoA dehydrogenase / enoyl-CoA hydratase / 3-hydroxybutyryl-CoA epimerase: EQG64_31215.
(S)-2-Methylbutanoyl-CoA <=> 2-Methylbut-2-enoyl-CoA. (S)-2-Methylbutanoyl-CoA + Acceptor <=> 2-Methylbut-2-enoyl-CoA + Reduced acceptor (R03172, EC 1.3.8.5, 1.3.8.7). Catalysed by acyl-CoA dehydrogenase: EQG64_02435, EQG64_05095; short-chain 2-methylacyl-CoA dehydrogenase: EQG64_10870.
Links (S)-2-Methylbutanoyl-CoA and CoA. (S)-2-Methylbutanoyl-CoA + Enzyme N6-(dihydrolipoyl)lysine <=> CoA + [Dihydrolipoyllysine-residue (2-methylpropanoyl)transferase] S-(2-methylbutanoyl)dihydrolipoyllysine (R03174, EC 2.3.1.168). Catalysed by 2-oxoisovalerate dehydrogenase E2 component (dihydrolipoyl transacylase): EQG64_16825.
5-Phosphoribosylamine <=> 5'-Phosphoribosylglycinamide. ATP + 5-Phosphoribosylamine + Glycine <=> ADP + Orthophosphate + 5'-Phosphoribosylglycinamide (R04144, EC 6.3.4.13). Catalysed by phosphoribosylamine---glycine ligase: purD (EQG64_18250).
5'-Phosphoribosylglycinamide <=> 5'-Phosphoribosyl-N-formylglycinamide. 10-Formyltetrahydrofolate + 5'-Phosphoribosylglycinamide <=> Tetrahydrofolate + 5'-Phosphoribosyl-N-formylglycinamide (R04325, EC 2.1.2.2). Catalysed by phosphoribosylglycinamide formyltransferase 1: EQG64_22160.
5'-Phosphoribosyl-N-formylglycinamide <=> 2-(Formamido)-N1-(5'-phosphoribosyl)acetamidine. ATP + 5'-Phosphoribosyl-N-formylglycinamide + L-Glutamine + H2O <=> ADP + Orthophosphate + 2-(Formamido)-N1-(5'-phosphoribosyl)acetamidine + L-Glutamate (R04463, EC 6.3.5.3). Catalysed by phosphoribosylformylglycinamidine synthase subunit PurS: purS (EQG64_18310); phosphoribosylformylglycinamidine synthase subunit PurQ / glutaminase: purQ; phosphoribosylformylglycinamidine synthase subunit PurL: purL (EQG64_18320).
2-(Formamido)-N1-(5'-phosphoribosyl)acetamidine <=> Aminoimidazole ribotide. ATP + 2-(Formamido)-N1-(5'-phosphoribosyl)acetamidine <=> ADP + Orthophosphate + Aminoimidazole ribotide (R04208, EC 6.3.3.1). Catalysed by phosphoribosylformylglycinamidine cyclo-ligase: EQG64_18350.
5-Carboxyamino-1-(5-phospho-D-ribosyl)imidazole <=> 1-(5-Phospho-D-ribosyl)-5-amino-4-imidazolecarboxylate (R07405, EC 5.4.99.18). Catalysed by 5-(carboxyamino)imidazole ribonucleotide mutase: purE (EQG64_12400).
1-(5-Phospho-D-ribosyl)-5-amino-4-imidazolecarboxylate <=> 1-(5'-Phosphoribosyl)-5-amino-4-(N-succinocarboxamide)-imidazole. ATP + 1-(5-Phospho-D-ribosyl)-5-amino-4-imidazolecarboxylate + L-Aspartate <=> ADP + Orthophosphate + 1-(5'-Phosphoribosyl)-5-amino-4-(N-succinocarboxamide)-imidazole (R04591, EC 6.3.2.6). Catalysed by phosphoribosylaminoimidazole-succinocarboxamide synthase: EQG64_18265.
1-(5'-Phosphoribosyl)-5-amino-4-(N-succinocarboxamide)-imidazole <=> 1-(5'-Phosphoribosyl)-5-amino-4-imidazolecarboxamide. 1-(5'-Phosphoribosyl)-5-amino-4-(N-succinocarboxamide)-imidazole <=> Fumarate + 1-(5'-Phosphoribosyl)-5-amino-4-imidazolecarboxamide (R04559, EC 4.3.2.2). Catalysed by adenylosuccinate lyase: EQG64_03075.
1-(5'-Phosphoribosyl)-5-amino-4-imidazolecarboxamide <=> 1-(5'-Phosphoribosyl)-5-formamido-4-imidazolecarboxamide. 10-Formyltetrahydrofolate + 1-(5'-Phosphoribosyl)-5-amino-4-imidazolecarboxamide <=> Tetrahydrofolate + 1-(5'-Phosphoribosyl)-5-formamido-4-imidazolecarboxamide (R04560, EC 2.1.2.3). Catalysed by phosphoribosylaminoimidazolecarboxamide formyltransferase / IMP cyclohydrolase: purH.
(2S,3S)-3-Hydroxy-2-methylbutanoyl-CoA <=> 2-Methylacetoacetyl-CoA. (2S,3S)-3-Hydroxy-2-methylbutanoyl-CoA + NAD+ <=> 2-Methylacetoacetyl-CoA + NADH + H+ (R04203, EC 1.1.1.35). Catalysed by 3-hydroxyacyl-CoA dehydrogenase / enoyl-CoA hydratase / 3-hydroxybutyryl-CoA epimerase: EQG64_31215.
(2S,3S)-3-Hydroxy-2-methylbutanoyl-CoA <=> 2-Methylbut-2-enoyl-CoA. (2S,3S)-3-Hydroxy-2-methylbutanoyl-CoA <=> 2-Methylbut-2-enoyl-CoA + H2O (R04204, EC 4.2.1.17). Catalysed by enoyl-CoA hydratase: EQG64_25405, EQG64_29995; 3-hydroxyacyl-CoA dehydrogenase / enoyl-CoA hydratase / 3-hydroxybutyryl-CoA epimerase: EQG64_31215.
2-Octaprenyl-6-methoxy-1,4-benzoquinone <=> 2-Octaprenyl-3-methyl-6-methoxy-1,4-benzoquinone. 2-Octaprenyl-6-methoxy-1,4-benzoquinone + S-Adenosyl-L-methionine <=> 2-Octaprenyl-3-methyl-6-methoxy-1,4-benzoquinone + S-Adenosyl-L-homocysteine (R04990). Catalysed by demethylmenaquinone methyltransferase / 2-methoxy-6-polyprenyl-1,4-benzoquinol methylase: EQG64_20910.
Diplopterol <=> Squalene. Squalene + H2O <=> Diplopterol (R07323, EC 4.2.1.129). Catalysed by squalene-hopene/tetraprenyl-beta-curcumene cyclase: shc (EQG64_31380).
2'''-N-Acetyl-6'''-deamino-6'''-hydroxyneomycin C <=> 6'''-Deamino-6'''-hydroxyneomycin C. 2'''-N-Acetyl-6'''-deamino-6'''-hydroxyneomycin C + H2O <=> 6'''-Deamino-6'''-hydroxyneomycin C + Acetate (R08901, EC 3.5.1.113). Catalysed by 2'-N-acetylparomamine deacetylase / 2'''-acetyl-6'''-hydroxyneomycin deacetylase: EQG64_18475.
Butanoyl-CoA <=> Crotonoyl-CoA. Butanoyl-CoA + NADP+ <=> Crotonoyl-CoA + NADPH + H+ (R09738, EC 1.3.1.86). Catalysed by crotonyl-CoA reductase: ccrA (EQG64_00020), ccrA (EQG64_30325).
Very-long-chain acyl-CoA <=> Very-long-chain alpha-carboxyacyl-CoA. ATP + Very-long-chain acyl-CoA + HCO3- <=> ADP + Orthophosphate + Very-long-chain alpha-carboxyacyl-CoA (R13256, EC 6.4.1.-). Catalysed by acetyl-CoA/propionyl-CoA/long-chain acyl-CoA carboxylase, biotin carboxylase, biotin carboxyl carrier protein: EQG64_22765; acyl-CoA carboxylase epsilon subunit: EQG64_22780.
Bilirubin <=> Biliverdin. Bilirubin + Oxidised coenzyme F420-(gamma-Glu)n <=> Biliverdin + Reduced coenzyme F420-(gamma-Glu)n (R12481, EC 1.3.98.-). Catalysed by F420H(2)-dependent biliverdin reductase: EQG64_15725.
Links Very-long-chain acyl-[acyl-carrier protein] and Very-long-chain trans-2-enoyl-[acyl-carrier protein]. Very-long-chain acyl-[acyl-carrier protein] + NAD+ <=> Very-long-chain trans-2-enoyl-[acyl-carrier protein] + NADH + H+ (R13265, EC 1.3.1.118). Catalysed by meromycolic acid enoyl-[acyl-carrier protein] reductase: fabI.
UDP-glucose <=> D-Glucose 1-phosphate. UTP + D-Glucose 1-phosphate <=> Diphosphate + UDP-glucose (R00289, EC 2.7.7.9). Catalysed by UTP--glucose-1-phosphate uridylyltransferase: galU (EQG64_13480).
Sucrose <=> D-Fructose. Sucrose + H2O <=> D-Fructose + D-Glucose (R00801, EC 3.2.1.20). Catalysed by alpha-glucosidase: EQG64_07870.
UDP-glucose <=> alpha,alpha'-Trehalose 6-phosphate. UDP-glucose + alpha-D-Glucose 6-phosphate <=> UDP + alpha,alpha'-Trehalose 6-phosphate (R02737, EC 2.4.1.15). Catalysed by trehalose 6-phosphate synthase: EQG64_19440.
(S)-3-Methyl-2-oxopentanoic acid + Enzyme N6-(lipoyl)lysine <=> [Dihydrolipoyllysine-residue (2-methylpropanoyl)transferase] S-(2-methylbutanoyl)dihydrolipoyllysine + CO2 (R04225, EC 1.2.4.4). Catalysed by 2-oxoisovalerate dehydrogenase E1 component subunit alpha: pdhA (EQG64_16835), EQG64_16920, pdhA (EQG64_25595); 2-oxoisovalerate dehydrogenase E1 component subunit beta: EQG64_16830, EQG64_16915, EQG64_25600.
Prephytoene diphosphate <=> all-trans-Phytoene + Diphosphate (R07270, EC 2.5.1.32). Catalysed by 15-cis-phytoene synthase: hpnD.
Long-chain acyl-[acyl-carrier protein] + NAD+ <=> Long-chain trans-2-enoyl-[acyl-carrier protein] + NADH + H+ (R13261, EC 1.3.1.118). Catalysed by meromycolic acid enoyl-[acyl-carrier protein] reductase: fabI.

Other genes on the map
EQG64_09205: pyruvate, phosphate dikinase [K01006; EC 2.7.9.1]
egtC (EQG64_32495): ergothioneine biosynthesis protein EgtC [K07008; EC 3.5.1.118]
EQG64_01330: lysine N(6)-hydroxylase/L-ornithine N(5)-oxygenase family protein [K10531; EC 1.14.13.195, 1.14.13.196]
EQG64_16355: carbon-nitrogen hydrolase [K12251; EC 3.5.1.53]

Modules complete in this genome
C10-C20 isoprenoid biosynthesis, bacteria (M00364)
C10-C20 isoprenoid biosynthesis, archaea (M00365)
Ornithine-ammonia cycle (M00978)

Related pathways
Glycolysis / Gluconeogenesis; Citrate cycle (TCA cycle); Pentose phosphate pathway; Ascorbate and aldarate metabolism; Ubiquinone and other terpenoid-quinone biosynthesis; Arginine biosynthesis; Purine metabolism; Alanine, aspartate and glutamate metabolism; Glycine, serine and threonine metabolism; Monobactam biosynthesis; Cysteine and methionine metabolism; Valine, leucine and isoleucine degradation; Valine, leucine and isoleucine biosynthesis; Lysine biosynthesis; Penicillin and cephalosporin biosynthesis; Carbapenem biosynthesis; Prodigiosin biosynthesis; Histidine metabolism; Tryptophan metabolism; Phenylalanine, tyrosine and tryptophan biosynthesis; Novobiocin biosynthesis; Phenazine biosynthesis; Cyanoamino acid metabolism; Starch and sucrose metabolism; Streptomycin biosynthesis; Neomycin, kanamycin and gentamicin biosynthesis; Acarbose and validamycin biosynthesis; Glycerophospholipid metabolism; Glyoxylate and dicarboxylate metabolism; Butanoate metabolism; Riboflavin metabolism; Pantothenate and CoA biosynthesis; Porphyrin metabolism; Terpenoid backbone biosynthesis; Carotenoid biosynthesis; Sesquiterpenoid and triterpenoid biosynthesis; Biosynthesis of various antibiotics; Biosynthesis of various plant secondary metabolites; Biosynthesis of siderophore group nonribosomal peptides
